One subsystem of AGORA2 Escherichia coli KTE132, a genome-scale metabolic model of Escherichia coli KTE132, version 2.01: 13 reactions and 11 genes.

1. ATP:Pantothenate 4-Phosphotransferase, EC 2.7.1.33
   ATP + pantetheine <-> ADP + H+ + Pantetheine 4-phosphate  (cytosol)
   Genes: 1182716.3.4_7.peg

2. Phosphopantetheine Adenylyltransferase (Ec 2.7.7.3)
   ATP + H+ + Pantetheine 4-phosphate -> Dephospho-CoA + Diphosphate  (cytosol)
   Genes: 1182716.3.4746_15.peg

3. Dephospho Coenzyme A Kinase, EC 2.7.1.24
   ATP + Dephospho-CoA -> ADP + CoA + H+  (cytosol)
   Genes: 1182716.3.628_12.peg

4. 2 dehydropantoate formaldehyde lyase 3 methyl 2 oxobutanoate forming
   2-Dehydropantoate <-> 3-methyl-2-oxobutanoate + formaldehyde  (cytosol)
   Genes: A1YI_RS23800

5. 3-methyl-2-oxobutanoate hydroxymethyltransferase, EC 2.1.2.11
   3-methyl-2-oxobutanoate + H2O + 5,10-Methylenetetrahydrofolate -> 2-Dehydropantoate + 5,6,7,8-Tetrahydrofolate  (cytosol)
   Genes: 1182716.3.662.peg

6. 2-dehydropantoate 2-reductase, EC 1.1.1.169
   2-Dehydropantoate + H+ + NADPH -> NADP+ + (R)-Pantoate  (cytosol)
   Genes: 1182716.3.964.peg

7. pantothenate synthase, EC 6.3.2.1
   beta-alanine + ATP + (R)-Pantoate -> AMP + H+ + (R)-Pantothenate + Diphosphate  (cytosol)
   Genes: 1182716.3.661.peg

8. Pantothenate Kinase, EC 2.7.1.33
   ATP + (R)-Pantothenate -> D-4-Phosphopantothenate + ADP + H+  (cytosol)
   Genes: 1182716.3.4_7.peg

9. Phosphopantothenate-Cysteine Ligase, EC 6.3.2.-, 6.3.2.5
   D-4-Phosphopantothenate + ATP + L-cysteine -> N-((R)-4-Phosphopantothenoyl)-L-cysteine + AMP + H+ + Diphosphate  (cytosol)
   Genes: A1YI_RS01745

10. Phosphopantothenoylcysteine Decarboxylase, EC 4.1.1.36
   N-((R)-4-Phosphopantothenoyl)-L-cysteine + H+ -> CO2 + Pantetheine 4-phosphate  (cytosol)
   Genes: 1182716.3.4751.peg

11. (R)-4-Phosphopantothenate:L-Cysteine Ligase Ec:6.3.2.5
   D-4-Phosphopantothenate + CTP + L-cysteine -> N-((R)-4-Phosphopantothenoyl)-L-cysteine + CMP + H+ + Diphosphate  (cytosol)
   Genes: 1182716.3.4751.peg

12. acyl-carrier protein synthase, EC 2.7.8.7
   apoprotein + CoA -> acyl carrier protein + H+ + adenosine 3,5-bismonophosphate(4-)  (cytosol)
   Genes: A1YI_RS07385

13. [acyl-carrier-protein] phosphodiesterase, EC 3.1.4.14
   acyl carrier protein + H2O -> apoprotein + H+ + Pantetheine 4-phosphate  (cytosol)
   Genes: A1YI_RS19620

Subsystem: CoA synthesis